One subsystem of Lactobacillus parabrevis ATCC 53295 (Tjmoutinho/Lactobacillus), a genome-scale metabolic model of Levilactobacillus parabrevis ATCC 53295: 55 reactions and 37 genes.
The model file names no subsystems; reactions are grouped by the subsystem or pathway that their identifiers have in BiGG, VMH, KEGG or MetaCyc, so a group may be only a fragment of its pathway.

1. ATP phosphohydrolase (protein-secreting), EC 3.6.1.15, 3.6.1.3, 3.6.1.5
   H2O + ATP → ADP + Phosphate + H+  (cytosol)
   Genes: 1267003_._4_._peg_._386 or 1267003_._4_._peg_._434

2. Adenosine 3',5'-phosphate 5'-nucleotidohydrolase, EC 3.1.4.17, 3.1.4.53
   H2O + cAMP ⇌ AMP + H+  (cytosol)
   Genes: 1267003_._4_._peg_._980

3. guanosine-3',5'-bis(diphosphate) 3'-diphosphohydrolase, EC 3.1.7.2
   H2O + Guanosine 3',5'-bis(diphosphate) → PPi + GDP  (cytosol)
   Genes: 1267003_._4_._peg_._1923

4. ATP:AMP phosphotransferase, EC 2.7.4.3
   ATP + AMP + H+ ⇌ 2 ADP  (cytosol)
   Genes: 1267003_._4_._peg_._1540

5. 2'-Deoxyguanosine 5'-triphosphate:oxydized-thioredoxin 2'-oxidoreductase, EC 1.17.4.2
   GTP + trdrd → H2O + dGTP + trdox  (cytosol)
   Genes: 1267003_._4_._peg_._1984

6. ATP:dGDP phosphotransferase, EC 2.7.4.6
   ATP + dGDP ⇌ ADP + dGTP  (cytosol)
   Genes: 1267003_._4_._peg_._1857

7. rxn04457
   5-Hydroxy-2-oxo-4-ureido-2,5-dihydro-1H-imidazole-5-carboxylate → CO2 + (R)-Allantoin  (cytosol)

8. ATP:deoxyguanosine 5'-phosphotransferase, EC 2.7.1.113
   ATP + Deoxyguanosine ⇌ ADP + H+ + dGMP  (cytosol)
   Genes: ((1267003_._4_._peg_._1146 or 1267003_._4_._peg_._467) and (1267003_._4_._peg_._1146 or 1267003_._4_._peg_._467)) or (1267003_._4_._peg_._1146 or 1267003_._4_._peg_._467)

9. ATP:(d)GMP phosphotransferase, EC 2.7.4.12, 2.7.4.8
   ATP + H+ + dGMP ⇌ ADP + dGDP  (cytosol)
   Genes: 1267003_._4_._peg_._596 or 1267003_._4_._peg_._596

10. Adenosine ribohydrolase, EC 3.2.2.1, 3.2.2.7, 3.2.2.8
   H2O + Adenosine ⇌ D-Ribose + Adenine  (cytosol)
   Genes: 1267003_._4_._peg_._1100 or 1267003_._4_._peg_._1362 or 1267003_._4_._peg_._257

11. Xanthosine ribohydrolase, EC 3.2.2.1, 3.2.2.8
   H2O + Xanthosine ⇌ D-Ribose + XAN  (cytosol)
   Genes: 1267003_._4_._peg_._1100 or 1267003_._4_._peg_._1362 or 1267003_._4_._peg_._257

12. Inosine ribohydrolase, EC 3.2.2.1, 3.2.2.2, 3.2.2.8
   H2O + Inosine ⇌ D-Ribose + HYXN  (cytosol)
   Genes: 1267003_._4_._peg_._1100 or 1267003_._4_._peg_._1362 or 1267003_._4_._peg_._257

13. Guanosine ribohydrolase, EC 3.2.2.1, 3.2.2.8
   H2O + Guanosine ⇌ D-Ribose + Guanine  (cytosol)
   Genes: 1267003_._4_._peg_._1100 or 1267003_._4_._peg_._1362 or 1267003_._4_._peg_._257

14. guanosine:phosphate alpha-D-ribosyltransferase, EC 2.4.2.1, 2.4.2.15
   Phosphate + Guanosine ⇌ Guanine + Ribose 1-phosphate  (cytosol)
   Genes: 1267003_._4_._peg_._834

15. GMP:diphosphate 5-phospho-alpha-D-ribosyltransferase, EC 2.4.2.22, 2.4.2.7, 2.4.2.8
   PRPP + Guanine → PPi + H+ + GMP  (cytosol)
   Genes: 1267003_._4_._peg_._1784

16. inosine-5'-phosphate:NADP+ oxidoreductase (aminating), EC 1.6.6.8, 1.7.1.7
   NADPH + 2 H+ + GMP → NADP + NH3 + IMP  (cytosol)
   Genes: 1267003_._4_._peg_._812

17. IMP:L-aspartate ligase (GDP-forming), EC 6.3.4.4
   GTP + L-Aspartate + IMP → Phosphate + GDP + 2 H+ + Adenylosuccinate  (cytosol)
   Genes: 1267003_._4_._peg_._813

18. N6-(1,2-dicarboxyethyl)AMP AMP-lyase (fumarate-forming), EC 4.3.2.2
   Adenylosuccinate ⇌ AMP + Fumarate  (cytosol)
   Genes: 1267003_._4_._peg_._814 or 1267003_._4_._peg_._814

19. 1-(5'-Phosphoribosyl)-5-amino-4-(N-succinocarboxamide)-imidazole AMP-lyase, EC 4.3.2.2
   SAICAR ⇌ H+ + Fumarate + AICAR  (cytosol)
   Genes: 1267003_._4_._peg_._814 or 1267003_._4_._peg_._814

20. 10-Formyltetrahydrofolate:5'-phosphoribosyl-5-amino-4-imidazolecarboxamide formyltransferase, EC 2.1.2.3
   10-Formyltetrahydrofolate + AICAR ⇌ Tetrahydrofolate + FAICAR  (cytosol)
   Genes: 1267003_._4_._peg_._2390 and 1267003_._4_._peg_._2390

21. IMP 1,2-hydrolase (decyclizing), EC 2.1.2.3, 3.5.4.10
   H2O + IMP ⇌ FAICAR  (cytosol)
   Genes: 1267003_._4_._peg_._2390 and 1267003_._4_._peg_._2390

22. IMP:NAD+ oxidoreductase, EC 1.1.1.205
   H2O + NAD + IMP ⇌ NADH + H+ + XMP  (cytosol)
   Genes: 1267003_._4_._peg_._969

23. Guanosine 3',5'-cyclic phosphate 5'-nucleotidohydrolase, EC 3.1.4.17, 3.1.4.35
   H2O + cGMP ⇌ H+ + GMP  (cytosol)
   Genes: 1267003_._4_._peg_._980

24. ATP:GMP phosphotransferase, EC 2.7.4.8
   ATP + H+ + GMP ⇌ ADP + GDP  (cytosol)
   Genes: 1267003_._4_._peg_._596 or 1267003_._4_._peg_._596

25. Deoxyguanosine:orthophosphate ribosyltransferase, EC 2.4.2.1, 2.4.2.4
   Phosphate + Deoxyguanosine ⇌ Guanine + deoxyribose-1-phosphate  (cytosol)
   Genes: 1267003_._4_._peg_._834

26. Guanine aminohydrolase, EC 3.5.4.3
   H2O + H+ + Guanine ⇌ NH3 + XAN  (cytosol)
   Genes: 1267003_._4_._peg_._1264

27. XMP:pyrophosphate phosphoribosyltransferase, EC 2.4.2.22, 2.4.2.8
   PRPP + XAN → PPi + H+ + XMP  (cytosol)
   Genes: 1267003_._4_._peg_._1784 or 1267003_._4_._peg_._846

28. Xanthosine:orthophosphate ribosyltransferase, EC 2.4.2.-, 2.4.2.1
   Phosphate + Xanthosine ⇌ XAN + Ribose 1-phosphate  (cytosol)
   Genes: 1267003_._4_._peg_._834

29. inosine:phosphate alpha-D-ribosyltransferase, EC 2.4.2.1, 2.4.2.15
   Phosphate + Inosine ⇌ HYXN + Ribose 1-phosphate  (cytosol)
   Genes: 1267003_._4_._peg_._834

30. IMP:diphosphate phospho-D-ribosyltransferase, EC 2.4.2.8
   PRPP + HYXN → PPi + H+ + IMP  (cytosol)
   Genes: 1267003_._4_._peg_._1784

31. Deoxyinosine:orthophosphate ribosyltransferase, EC 2.4.2.1, 2.4.2.4
   Phosphate + Deoxyinosine ⇌ HYXN + deoxyribose-1-phosphate  (cytosol)
   Genes: 1267003_._4_._peg_._834

32. Deoxyadenosine:orthophosphate ribosyltransferase, EC 2.4.2.1
   Phosphate + Deoxyadenosine ⇌ Adenine + deoxyribose-1-phosphate  (cytosol)
   Genes: 1267003_._4_._peg_._834

33. AMP:diphosphate phospho-D-ribosyltransferase, EC 2.4.2.7, 2.4.2.8
   PRPP + Adenine → PPi + AMP + H+  (cytosol)
   Genes: 1267003_._4_._peg_._1774

34. Adenosine:phosphate alpha-D-ribosyltransferase, EC 2.4.2.1
   Phosphate + Adenosine ⇌ Adenine + Ribose 1-phosphate  (cytosol)
   Genes: 1267003_._4_._peg_._834

35. urate-3-ribonucleoside:phosphate D-ribosyltransferase, EC 2.4.2.16
   Phosphate + Urate-3-ribonucleoside ⇌ Urate + Ribose 1-phosphate  (cytosol)
   Genes: 1267003_._4_._peg_._832

36. ATP:GDP phosphotransferase, EC 2.7.4.6
   ATP + GDP ⇌ ADP + GTP  (cytosol)
   Genes: 1267003_._4_._peg_._1857

37. ATP:IDP phosphotransferase, EC 2.7.4.6
   ATP + IDP ⇌ ADP + ITP  (cytosol)
   Genes: 1267003_._4_._peg_._1857

38. ADPribose ribophosphohydrolase, EC 3.6.1.-, 3.6.1.13, 3.6.1.21
   H2O + ADPribose → AMP + 2 H+ + ribose-5-phosphate  (cytosol)
   Genes: 1267003_._4_._peg_._2323

39. ATP:deoxyadenosine 5'-phosphotransferase, EC 2.7.1.76
   ATP + Deoxyadenosine ⇌ ADP + H+ + dAMP  (cytosol)
   Genes: (1267003_._4_._peg_._1146 or 1267003_._4_._peg_._467) and (1267003_._4_._peg_._1146 or 1267003_._4_._peg_._467)

40. ATP:dAMP phosphotransferase, EC 2.7.4.11, 2.7.4.3
   ATP + H+ + dAMP ⇌ ADP + dADP  (cytosol)
   Genes: 1267003_._4_._peg_._1540

41. ATP:dADP phosphotransferase, EC 2.7.4.6
   ATP + dADP ⇌ ADP + dATP  (cytosol)
   Genes: 1267003_._4_._peg_._1857

42. 2'-Deoxyadenosine 5'-diphosphate:oxidized-thioredoxin 2'-oxidoreductase, EC 1.17.4.1
   ADP + trdrd → H2O + dADP + trdox  (cytosol)
   Genes: 1267003_._4_._peg_._1685 and 1267003_._4_._peg_._1686 and 1267003_._4_._peg_._877

43. ATP:GTP 3'-diphosphotransferase, EC 2.7.6.5
   ATP + GTP ⇌ AMP + 2 H+ + Guanosine 5'-triphosphate,3'-diphosphate  (cytosol)
   Genes: 1267003_._4_._peg_._1923 or (1267003_._4_._peg_._2445 or 1267003_._4_._peg_._509)

44. 2',3'-Cyclic AMP 3'-nucleotidohydrolase, EC 3.1.4.16
   H2O + 2',3'-Cyclic AMP → H+ + 3'-AMP  (cytosol)
   Genes: 1267003_._4_._peg_._1227 or 1267003_._4_._peg_._756

45. 2',3'-Cyclic GMP 3'-nucleotidohydrolase, EC 3.1.4.16
   H2O + 2',3'-Cyclic GMP → H+ + Gp  (cytosol)
   Genes: 1267003_._4_._peg_._1227 or 1267003_._4_._peg_._756

46. ATP:adenosine 5'-phosphotransferase, EC 2.7.1.20, 2.7.1.74
   ATP + Adenosine ⇌ ADP + AMP + H+  (cytosol)
   Genes: 1267003_._4_._peg_._1498

47. 2'-Deoxyguanosine 5'-diphosphate:oxidized-thioredoxin 2'-oxidoreductase, EC 1.17.4.1
   GDP + trdrd → H2O + dGDP + trdox  (cytosol)
   Genes: 1267003_._4_._peg_._1685 and 1267003_._4_._peg_._1686 and 1267003_._4_._peg_._877

48. ATP:carbamate phosphotransferase, EC 2.7.2.2
   ATP + CO2 + NH3 ⇌ ADP + 2 H+ + Carbamoylphosphate  (cytosol)
   Genes: 1267003_._4_._peg_._287 or 1267003_._4_._peg_._323

49. allantoate amidinohydrolase (decarboxylating), EC 3.5.3.9
   H2O + 2 H+ + Allantoate → CO2 + NH3 + Ureidoglycine  (cytosol)
   Genes: 1267003_._4_._peg_._317

50. Ureidoglycine aminohydrolase, EC 3.5.3.-, 3.5.3.26
   H2O + Ureidoglycine ⇌ NH3 + Ureidoglycolate  (cytosol)
   Genes: 1267003_._4_._peg_._317

51. (S)-Ureidoglycolate:NADP+ oxidoreductase, EC 1.1.1.154
   NADP + Ureidoglycolate ⇌ NADPH + H+ + Oxalurate  (cytosol)
   Genes: 1267003_._4_._peg_._319 or 1267003_._4_._peg_._319

52. (S)-Ureidoglycolate:NAD+ oxidoreductase, EC 1.1.1.154, 1.1.1.350
   NAD + Ureidoglycolate ⇌ NADH + H+ + Oxalurate  (cytosol)
   Genes: 1267003_._4_._peg_._319 or 1267003_._4_._peg_._319

53. Deoxyadenosine aminohydrolase, EC 3.5.4.4
   H2O + H+ + Deoxyadenosine → NH3 + Deoxyinosine  (cytosol)
   Genes: 1267003_._4_._peg_._1264

54. Adenosine aminohydrolase, EC 3.5.4.4
   H2O + H+ + Adenosine → NH3 + Inosine  (cytosol)
   Genes: 1267003_._4_._peg_._1264

55. 2'-Deoxyadenosine 5'-triphosphate:oxydized-thioredoxin 2'-oxidoreductase, EC 1.17.4.2
   ATP + trdrd → H2O + dATP + trdox  (cytosol)
   Genes: 1267003_._4_._peg_._1984

Subsystem: Purine metabolism